GCA_029023865.1 (dienerlab/2026_strain_course): L-arginine biosynthesis IV (archaebacteria)
Organism: an organism or community that the file does not name
5 reactions and 7 genes.

1. hydrogen-carbonate:L-glutamine amido-ligase (ADP-forming, carbamate-phosphorylating), EC 6.3.5.5
   H2O + 2 ATP + L-Glutamine + H2CO3 -> Phosphate + 2 H+ + 2 ADP + L-Glutamate + Carbamoylphosphate  (cytosol)
   Genes: CP118969_1_1444 and CP118969_1_824

2. Carbamoyl-phosphate:L-ornithine carbamoyltransferase, EC 2.1.3.3
   Carbamoylphosphate + Ornithine -> Phosphate + H+ + Citrulline  (cytosol)
   Genes: CP118969_1_1726 or CP118969_1_2271 or CP118969_1_712

3. L-Citrulline:L-aspartate ligase (AMP-forming), EC 6.3.4.5
   ATP + L-Aspartate + Citrulline -> PPi + 2 H+ + AMP + L-Argininosuccinate  (cytosol)
   Genes: CP118969_1_136

4. 2-(Nomega-L-arginino)succinate arginine-lyase (fumarate-forming), EC 4.3.2.1
   L-Argininosuccinate <-> Fumarate + L-Arginine  (cytosol)
   Genes: CP118969_1_137

5. rxn07456, EC 6.3.5.5
   2 ATP + NH3 + H2CO3 -> Phosphate + 2 H+ + 2 ADP + Carbamoylphosphate  (cytosol)
   Genes: CP118969_1_1444 and CP118969_1_824